Transport, Outer Membrane Porin in Klebsiella pneumoniae subsp. pneumoniae HS11286
Subsystem of KBase model GCF_000240185.1, a genome-scale metabolic model of Klebsiella pneumoniae subsp. pneumoniae HS11286. It holds 3 reactions and 6 genes.
The model file names no subsystems; reactions are grouped by the subsystem or pathway that their identifiers have in BiGG, VMH, KEGG or MetaCyc, so a group may be only a fragment of its pathway.

1. NMN permease
   Nicotinamide ribonucleotide [extracellular space] <-> Nicotinamide ribonucleotide [cytosol]
   Genes: KPHS_15870

2. FE3t4
   fe3 [extracellular space] -> fe3 [cytosol]
   Genes: KPHS_19240 and KPHS_19250

3. Potassium uptake, EC 1.A.1.-.-
   K+ [extracellular space] <-> K+ [cytosol]
   Genes: KPHS_16690 and KPHS_04030 and KPHS_11910

Genes: KPHS_15870, KPHS_19240, KPHS_19250, KPHS_16690, KPHS_04030, KPHS_11910